One subsystem of Klebsiella_pneumoniae_subsp._pneumoniae_HS11286_Metacyc (JunGeng/Microbiota-D3), a genome-scale metabolic model of Klebsiella pneumoniae subsp. pneumoniae HS11286: 3 reactions and 6 genes.

1. glucose-1-phosphate thymidylyltransferase;dTDP-glucose pyrophosphorylase, EC 2.7.7.24
   alpha-D-glucopyranose 1-phosphate + H+ + dTTP -> dTDP-alpha-D-glucose + diphosphate  (system)
   Genes: KPHS_01360 [YP_005224436.1] or KPHS_35570 [YP_005227857.1]

2. dTDP-glucose 4,6-dehydratase;dTDP-D-glucose 4,6-dehydratase;dTDP-glucose-4,6-dehydratase, EC 4.2.1.46
   dTDP-alpha-D-glucose -> dTDP-4-dehydro-6-deoxy-alpha-D-glucopyranose + H2O  (system)
   Genes: KPHS_01350 [YP_005224435.1] or KPHS_35580 [YP_005227858.1]

3. dTDP-(2R,6S)-6-hydroxy-2-methyl-3-oxo-3,6-dihydro-2H-pyran-4-olate 3-ketoreductase (dTDP-4-dehydro-2,6-dideoxy-alpha-D-allose-forming)
   dTDP-2,6-dideoxy-D-glycero-hex-2-enos-4-ulose + NADH-P-OR-NOP + 2 H+ -> dTDP-4-dehydro-2,6-dideoxy-alpha-D-allose + NAD(P)+  (system)
   Genes: KPHS_26590 [YP_005226959.1] or KPHS_43070 [YP_005228607.1]
   Evidence: PMID 18345667

Genes: KPHS_01360, KPHS_35570, KPHS_01350, KPHS_35580, KPHS_26590, KPHS_43070

Subsystem: dTDP-L-mycarose biosynthesis